Transport, intercellular in an organism or community that the file does not name
Subsystem of pairedModel_3B05_Kbase.sbml_B2R09_Kbase (ashi198/FBA_analysis), a genome-scale metabolic model of an organism or community that the file does not name. It holds 207 reactions.
The model file names no subsystems; reactions are grouped by the subsystem or pathway that their identifiers have in BiGG, VMH, KEGG or MetaCyc, so a group may be only a fragment of its pathway.

1. 3B05_Kbase.sbml_IEX_cpd00067[u]tr
   H plus [extracellular space] <-> H+ [compartment u]

2. 3B05_Kbase.sbml_IEX_cpd00106[u]tr
   Fumarate [extracellular space] <-> Fumarate [compartment u]

3. B2R09_Kbase.sbml_IEX_cpd00106[u]tr
   Fumarate [extracellular space] <-> Fumarate [compartment u]

4. 3B05_Kbase.sbml_IEX_cpd00064[u]tr
   Ornithine [extracellular space] <-> Ornithine [compartment u]

5. B2R09_Kbase.sbml_IEX_cpd00064[u]tr
   Ornithine [extracellular space] <-> Ornithine [compartment u]

6. 3B05_Kbase.sbml_IEX_cpd00036[u]tr
   Succinate [extracellular space] <-> Succinate [compartment u]

7. B2R09_Kbase.sbml_IEX_cpd00036[u]tr
   Succinate [extracellular space] <-> Succinate [compartment u]

8. 3B05_Kbase.sbml_IEX_cpd04097[u]tr
   Pb [extracellular space] <-> Pb [compartment u]

9. B2R09_Kbase.sbml_IEX_cpd04097[u]tr
   Pb [extracellular space] <-> Pb [compartment u]

10. 3B05_Kbase.sbml_IEX_cpd00154[u]tr
   Xylose [extracellular space] <-> Xylose [compartment u]

11. 3B05_Kbase.sbml_IEX_cpd00012[u]tr
   PPi [extracellular space] <-> PPi [compartment u]

12. 3B05_Kbase.sbml_IEX_cpd01030[u]tr
   Salicin [extracellular space] <-> Salicin [compartment u]

13. 3B05_Kbase.sbml_IEX_cpd00129[u]tr
   L Proline [extracellular space] <-> L-Proline [compartment u]

14. B2R09_Kbase.sbml_IEX_cpd00129[u]tr
   L Proline [extracellular space] <-> L-Proline [compartment u]

15. 3B05_Kbase.sbml_IEX_cpd00971[u]tr
   Na plus [extracellular space] <-> Na+ [compartment u]

16. 3B05_Kbase.sbml_IEX_cpd01012[u]tr
   Cd2 plus [extracellular space] <-> Cd2+ [compartment u]

17. B2R09_Kbase.sbml_IEX_cpd01012[u]tr
   Cd2 plus [extracellular space] <-> Cd2+ [compartment u]

18. 3B05_Kbase.sbml_IEX_cpd00635[u]tr
   Cbl [extracellular space] <-> Cbl [compartment u]

19. B2R09_Kbase.sbml_IEX_cpd00635[u]tr
   Cbl [extracellular space] <-> Cbl [compartment u]

20. 3B05_Kbase.sbml_IEX_cpd00246[u]tr
   Inosine [extracellular space] <-> Inosine [compartment u]

21. 3B05_Kbase.sbml_IEX_cpd00276[u]tr
   GLUM [extracellular space] <-> GLUM [compartment u]

22. 3B05_Kbase.sbml_IEX_cpd00082[u]tr
   D Fructose [extracellular space] <-> D-Fructose [compartment u]

23. 3B05_Kbase.sbml_IEX_cpd00001[u]tr
   H2O [extracellular space] <-> H2O [compartment u]

24. 3B05_Kbase.sbml_IEX_cpd00023[u]tr
   L Glutamate [extracellular space] <-> L-Glutamate [compartment u]

25. B2R09_Kbase.sbml_IEX_cpd00023[u]tr
   L Glutamate [extracellular space] <-> L-Glutamate [compartment u]

26. 3B05_Kbase.sbml_IEX_cpd15560[u]tr
   Ubiquinone 8 [extracellular space] <-> Ubiquinone-8 [compartment u]

27. 3B05_Kbase.sbml_IEX_cpd15561[u]tr
   Ubiquinol 8 [extracellular space] <-> Ubiquinol-8 [compartment u]

28. 3B05_Kbase.sbml_IEX_cpd00073[u]tr
   Urea [extracellular space] <-> Urea [compartment u]

29. 3B05_Kbase.sbml_IEX_cpd00367[u]tr
   Cytidine [extracellular space] <-> Cytidine [compartment u]

30. 3B05_Kbase.sbml_IEX_cpd00063[u]tr
   Ca2 plus [extracellular space] <-> Ca2+ [compartment u]

31. B2R09_Kbase.sbml_IEX_cpd00063[u]tr
   Ca2 plus [extracellular space] <-> Ca2+ [compartment u]

32. 3B05_Kbase.sbml_IEX_cpd00058[u]tr
   Cu2 plus [extracellular space] <-> Cu2+ [compartment u]

33. B2R09_Kbase.sbml_IEX_cpd00058[u]tr
   Cu2 plus [extracellular space] <-> Cu2+ [compartment u]

34. 3B05_Kbase.sbml_IEX_cpd00107[u]tr
   L Leucine [extracellular space] <-> L-Leucine [compartment u]

35. B2R09_Kbase.sbml_IEX_cpd00107[u]tr
   L Leucine [extracellular space] <-> L-Leucine [compartment u]

36. 3B05_Kbase.sbml_IEX_cpd00184[u]tr
   Thymidine [extracellular space] <-> Thymidine [compartment u]

37. 3B05_Kbase.sbml_IEX_cpd00314[u]tr
   D Mannitol [extracellular space] <-> D-Mannitol [compartment u]

38. 3B05_Kbase.sbml_IEX_cpd01017[u]tr
   Cys Gly [extracellular space] <-> Cys-Gly [compartment u]

39. B2R09_Kbase.sbml_IEX_cpd01017[u]tr
   Cys Gly [extracellular space] <-> Cys-Gly [compartment u]

40. 3B05_Kbase.sbml_IEX_cpd00797[u]tr
   R 3 Hydroxybutanoate [extracellular space] <-> (R)-3-Hydroxybutanoate [compartment u]

41. 3B05_Kbase.sbml_IEX_cpd00013[u]tr
   NH3 [extracellular space] <-> NH3 [compartment u]

42. 3B05_Kbase.sbml_IEX_cpd00051[u]tr
   L Arginine [extracellular space] <-> L-Arginine [compartment u]

43. B2R09_Kbase.sbml_IEX_cpd00051[u]tr
   L Arginine [extracellular space] <-> L-Arginine [compartment u]

44. 3B05_Kbase.sbml_IEX_cpd00244[u]tr
   Ni2 plus [extracellular space] <-> Ni2+ [compartment u]

45. B2R09_Kbase.sbml_IEX_cpd00244[u]tr
   Ni2 plus [extracellular space] <-> Ni2+ [compartment u]

46. 3B05_Kbase.sbml_IEX_cpd00308[u]tr
   Malonate [extracellular space] <-> Malonate [compartment u]

47. 3B05_Kbase.sbml_IEX_cpd00179[u]tr
   Maltose [extracellular space] <-> Maltose [compartment u]

48. B2R09_Kbase.sbml_IEX_cpd00179[u]tr
   Maltose [extracellular space] <-> Maltose [compartment u]

49. 3B05_Kbase.sbml_IEX_cpd00205[u]tr
   K plus [extracellular space] <-> K+ [compartment u]

50. 3B05_Kbase.sbml_IEX_cpd00009[u]tr
   Phosphate [extracellular space] <-> Phosphate [compartment u]

51. 3B05_Kbase.sbml_IEX_cpd00438[u]tr
   Deoxyadenosine [extracellular space] <-> Deoxyadenosine [compartment u]

52. 3B05_Kbase.sbml_IEX_cpd00034[u]tr
   Zn2 plus [extracellular space] <-> Zn2+ [compartment u]

53. B2R09_Kbase.sbml_IEX_cpd00034[u]tr
   Zn2 plus [extracellular space] <-> Zn2+ [compartment u]

54. 3B05_Kbase.sbml_IEX_cpd00249[u]tr
   Uridine [extracellular space] <-> Uridine [compartment u]

55. 3B05_Kbase.sbml_IEX_cpd00119[u]tr
   L Histidine [extracellular space] <-> L-Histidine [compartment u]

56. B2R09_Kbase.sbml_IEX_cpd00119[u]tr
   L Histidine [extracellular space] <-> L-Histidine [compartment u]

57. 3B05_Kbase.sbml_IEX_cpd00076[u]tr
   Sucrose [extracellular space] <-> Sucrose [compartment u]

58. 3B05_Kbase.sbml_IEX_cpd01171[u]tr
   Dulcose [extracellular space] <-> Dulcose [compartment u]

59. 3B05_Kbase.sbml_IEX_cpd00210[u]tr
   Taurine [extracellular space] <-> Taurine [compartment u]

60. B2R09_Kbase.sbml_IEX_cpd00210[u]tr
   Taurine [extracellular space] <-> Taurine [compartment u]

61. 3B05_Kbase.sbml_IEX_cpd00264[u]tr
   Spermidine [extracellular space] <-> Spermidine [compartment u]

62. B2R09_Kbase.sbml_IEX_cpd00264[u]tr
   Spermidine [extracellular space] <-> Spermidine [compartment u]

63. 3B05_Kbase.sbml_IEX_cpd00644[u]tr
   PAN [extracellular space] <-> PAN [compartment u]

64. B2R09_Kbase.sbml_IEX_cpd00644[u]tr
   PAN [extracellular space] <-> PAN [compartment u]

65. 3B05_Kbase.sbml_IEX_cpd00041[u]tr
   L Aspartate [extracellular space] <-> L-Aspartate [compartment u]

66. B2R09_Kbase.sbml_IEX_cpd00041[u]tr
   L Aspartate [extracellular space] <-> L-Aspartate [compartment u]

67. 3B05_Kbase.sbml_IEX_cpd00122[u]tr
   N Acetyl D glucosamine [extracellular space] <-> N-Acetyl-D-glucosamine [compartment u]

68. 3B05_Kbase.sbml_IEX_cpd00039[u]tr
   L Lysine [extracellular space] <-> L-Lysine [compartment u]

69. B2R09_Kbase.sbml_IEX_cpd00039[u]tr
   L Lysine [extracellular space] <-> L-Lysine [compartment u]

70. 3B05_Kbase.sbml_IEX_cpd03696[u]tr
   Ursin [extracellular space] <-> Ursin [compartment u]

71. 3B05_Kbase.sbml_IEX_cpd00118[u]tr
   Putrescine [extracellular space] <-> Putrescine [compartment u]

72. B2R09_Kbase.sbml_IEX_cpd00118[u]tr
   Putrescine [extracellular space] <-> Putrescine [compartment u]

73. 3B05_Kbase.sbml_IEX_cpd00309[u]tr
   XAN [extracellular space] <-> XAN [compartment u]

74. 3B05_Kbase.sbml_IEX_cpd01262[u]tr
   Amylotriose [extracellular space] <-> Amylotriose [compartment u]

75. B2R09_Kbase.sbml_IEX_cpd01262[u]tr
   Amylotriose [extracellular space] <-> Amylotriose [compartment u]

76. 3B05_Kbase.sbml_IEX_cpd00588[u]tr
   Sorbitol [extracellular space] <-> Sorbitol [compartment u]

77. 3B05_Kbase.sbml_IEX_cpd00028[u]tr
   Heme [extracellular space] <-> Heme [compartment u]

78. B2R09_Kbase.sbml_IEX_cpd00028[u]tr
   Heme [extracellular space] <-> Heme [compartment u]

79. 3B05_Kbase.sbml_IEX_cpd00307[u]tr
   Cytosine [extracellular space] <-> Cytosine [compartment u]

80. 3B05_Kbase.sbml_IEX_cpd00254[u]tr
   Mg [extracellular space] <-> Mg [compartment u]

81. B2R09_Kbase.sbml_IEX_cpd00254[u]tr
   Mg [extracellular space] <-> Mg [compartment u]

82. 3B05_Kbase.sbml_IEX_cpd00130[u]tr
   L Malate [extracellular space] <-> L-Malate [compartment u]

83. 3B05_Kbase.sbml_IEX_cpd00138[u]tr
   D Mannose [extracellular space] <-> D-Mannose [compartment u]

84. 3B05_Kbase.sbml_IEX_cpd00142[u]tr
   Acetoacetate [extracellular space] <-> Acetoacetate [compartment u]

85. 3B05_Kbase.sbml_IEX_cpd00211[u]tr
   Butyrate [extracellular space] <-> Butyrate [compartment u]

86. 3B05_Kbase.sbml_IEX_cpd01048[u]tr
   Arsenate [extracellular space] <-> Arsenate [compartment u]

87. 3B05_Kbase.sbml_IEX_cpd00540[u]tr
   BET [extracellular space] <-> BET [compartment u]

88. B2R09_Kbase.sbml_IEX_cpd00540[u]tr
   BET [extracellular space] <-> BET [compartment u]

89. 3B05_Kbase.sbml_IEX_cpd00048[u]tr
   Sulfate [extracellular space] <-> Sulfate [compartment u]

90. B2R09_Kbase.sbml_IEX_cpd00048[u]tr
   Sulfate [extracellular space] <-> Sulfate [compartment u]

91. 3B05_Kbase.sbml_IEX_cpd10516[u]tr
   fe3 [extracellular space] <-> fe3 [compartment u]

92. B2R09_Kbase.sbml_IEX_cpd10516[u]tr
   fe3 [extracellular space] <-> fe3 [compartment u]

93. 3B05_Kbase.sbml_IEX_cpd00149[u]tr
   Co2 plus [extracellular space] <-> Co2+ [compartment u]

94. B2R09_Kbase.sbml_IEX_cpd00149[u]tr
   Co2 plus [extracellular space] <-> Co2+ [compartment u]

95. 3B05_Kbase.sbml_IEX_cpd00311[u]tr
   Guanosine [extracellular space] <-> Guanosine [compartment u]

96. 3B05_Kbase.sbml_IEX_cpd00099[u]tr
   Cl [extracellular space] <-> Cl- [compartment u]

97. B2R09_Kbase.sbml_IEX_cpd00099[u]tr
   Cl [extracellular space] <-> Cl- [compartment u]

98. 3B05_Kbase.sbml_IEX_cpd00024[u]tr
   2 Oxoglutarate [extracellular space] <-> 2-Oxoglutarate [compartment u]

99. 3B05_Kbase.sbml_IEX_cpd00531[u]tr
   Hg2 plus [extracellular space] <-> Hg2+ [compartment u]

100. B2R09_Kbase.sbml_IEX_cpd00531[u]tr
   Hg2 plus [extracellular space] <-> Hg2+ [compartment u]

101. 3B05_Kbase.sbml_IEX_cpd00162[u]tr
   Aminoethanol [extracellular space] <-> Aminoethanol [compartment u]

102. 3B05_Kbase.sbml_IEX_cpd00027[u]tr
   D Glucose [extracellular space] <-> D-Glucose [compartment u]

103. B2R09_Kbase.sbml_IEX_cpd00027[u]tr
   D Glucose [extracellular space] <-> D-Glucose [compartment u]

104. 3B05_Kbase.sbml_IEX_cpd00794[u]tr
   TRHL [extracellular space] <-> TRHL [compartment u]

105. 3B05_Kbase.sbml_IEX_cpd01329[u]tr
   Maltohexaose [extracellular space] <-> Maltohexaose [compartment u]

106. B2R09_Kbase.sbml_IEX_cpd01329[u]tr
   Maltohexaose [extracellular space] <-> Maltohexaose [compartment u]

107. 3B05_Kbase.sbml_IEX_cpd00322[u]tr
   L Isoleucine [extracellular space] <-> L-Isoleucine [compartment u]

108. B2R09_Kbase.sbml_IEX_cpd00322[u]tr
   L Isoleucine [extracellular space] <-> L-Isoleucine [compartment u]

109. 3B05_Kbase.sbml_IEX_cpd00007[u]tr
   O2 [extracellular space] <-> O2 [compartment u]

110. 3B05_Kbase.sbml_IEX_cpd03424[u]tr
   Vitamin B12 [extracellular space] <-> Vitamin B12 [compartment u]

111. 3B05_Kbase.sbml_IEX_cpd00098[u]tr
   Choline [extracellular space] <-> Choline [compartment u]

112. B2R09_Kbase.sbml_IEX_cpd00098[u]tr
   Choline [extracellular space] <-> Choline [compartment u]

113. 3B05_Kbase.sbml_IEX_cpd00092[u]tr
   Uracil [extracellular space] <-> Uracil [compartment u]

114. 3B05_Kbase.sbml_IEX_cpd04098[u]tr
   Arsenite [extracellular space] <-> Arsenite [compartment u]

115. 3B05_Kbase.sbml_IEX_cpd00053[u]tr
   L Glutamine [extracellular space] <-> L-Glutamine [compartment u]

116. B2R09_Kbase.sbml_IEX_cpd00053[u]tr
   L Glutamine [extracellular space] <-> L-Glutamine [compartment u]

117. 3B05_Kbase.sbml_IEX_cpd00156[u]tr
   L Valine [extracellular space] <-> L-Valine [compartment u]

118. B2R09_Kbase.sbml_IEX_cpd00156[u]tr
   L Valine [extracellular space] <-> L-Valine [compartment u]

119. 3B05_Kbase.sbml_IEX_cpd00116[u]tr
   Methanol [extracellular space] <-> Methanol [compartment u]

120. B2R09_Kbase.sbml_IEX_cpd00116[u]tr
   Methanol [extracellular space] <-> Methanol [compartment u]

121. 3B05_Kbase.sbml_IEX_cpd00305[u]tr
   Thiamin [extracellular space] <-> Thiamin [compartment u]

122. B2R09_Kbase.sbml_IEX_cpd00305[u]tr
   Thiamin [extracellular space] <-> Thiamin [compartment u]

123. 3B05_Kbase.sbml_IEX_cpd00011[u]tr
   CO2 [extracellular space] <-> CO2 [compartment u]

124. 3B05_Kbase.sbml_IEX_cpd00128[u]tr
   Adenine [extracellular space] <-> Adenine [compartment u]

125. 3B05_Kbase.sbml_IEX_cpd15574[u]tr
   tungstate [extracellular space] <-> tungstate [compartment u]

126. B2R09_Kbase.sbml_IEX_cpd15574[u]tr
   tungstate [extracellular space] <-> tungstate [compartment u]

127. 3B05_Kbase.sbml_IEX_cpd00100[u]tr
   Glycerol [extracellular space] <-> Glycerol [compartment u]

128. 3B05_Kbase.sbml_IEX_cpd00166[u]tr
   Calomide [extracellular space] <-> Calomide [compartment u]

129. 3B05_Kbase.sbml_IEX_cpd00731[u]tr
   Ala [extracellular space] <-> Ala-Ala [compartment u]

130. B2R09_Kbase.sbml_IEX_cpd00731[u]tr
   Ala [extracellular space] <-> Ala-Ala [compartment u]

131. 3B05_Kbase.sbml_IEX_cpd27384[u]tr
   Li plus [extracellular space] <-> LITHIUM ION [compartment u]

132. 3B05_Kbase.sbml_IEX_cpd03453[u]tr
   Enterobactin [extracellular space] <-> Enterobactin [compartment u]

133. B2R09_Kbase.sbml_IEX_cpd03453[u]tr
   Enterobactin [extracellular space] <-> Enterobactin [compartment u]

134. 3B05_Kbase.sbml_IEX_cpd03726[u]tr
   Fe enterochlin [extracellular space] <-> Fe-enterochlin [compartment u]

135. B2R09_Kbase.sbml_IEX_cpd03726[u]tr
   Fe enterochlin [extracellular space] <-> Fe-enterochlin [compartment u]

136. 3B05_Kbase.sbml_IEX_cpd00033[u]tr
   Glycine [extracellular space] <-> Glycine [compartment u]

137. B2R09_Kbase.sbml_IEX_cpd00033[u]tr
   Glycine [extracellular space] <-> Glycine [compartment u]

138. 3B05_Kbase.sbml_IEX_cpd00104[u]tr
   BIOT [extracellular space] <-> BIOT [compartment u]

139. B2R09_Kbase.sbml_IEX_cpd00104[u]tr
   BIOT [extracellular space] <-> BIOT [compartment u]

140. 3B05_Kbase.sbml_IEX_cpd00393[u]tr
   Folate [extracellular space] <-> Folate [compartment u]

141. B2R09_Kbase.sbml_IEX_cpd00393[u]tr
   Folate [extracellular space] <-> Folate [compartment u]

142. 3B05_Kbase.sbml_IEX_cpd00017[u]tr
   S Adenosyl L methionine [extracellular space] <-> S-Adenosyl-L-methionine [compartment u]

143. B2R09_Kbase.sbml_IEX_cpd00017[u]tr
   S Adenosyl L methionine [extracellular space] <-> S-Adenosyl-L-methionine [compartment u]

144. 3B05_Kbase.sbml_IEX_cpd00218[u]tr
   Niacin [extracellular space] <-> Niacin [compartment u]

145. B2R09_Kbase.sbml_IEX_cpd00218[u]tr
   Niacin [extracellular space] <-> Niacin [compartment u]

146. 3B05_Kbase.sbml_IEX_cpd00060[u]tr
   L Methionine [extracellular space] <-> L-Methionine [compartment u]

147. B2R09_Kbase.sbml_IEX_cpd00060[u]tr
   L Methionine [extracellular space] <-> L-Methionine [compartment u]

148. 3B05_Kbase.sbml_IEX_cpd00035[u]tr
   L Alanine [extracellular space] <-> L-Alanine [compartment u]

149. B2R09_Kbase.sbml_IEX_cpd00035[u]tr
   L Alanine [extracellular space] <-> L-Alanine [compartment u]

150. 3B05_Kbase.sbml_IEX_cpd00220[u]tr
   Riboflavin [extracellular space] <-> Riboflavin [compartment u]

151. B2R09_Kbase.sbml_IEX_cpd00220[u]tr
   Riboflavin [extracellular space] <-> Riboflavin [compartment u]

152. 3B05_Kbase.sbml_IEX_cpd00054[u]tr
   L Serine [extracellular space] <-> L-Serine [compartment u]

153. B2R09_Kbase.sbml_IEX_cpd00054[u]tr
   L Serine [extracellular space] <-> L-Serine [compartment u]

154. 3B05_Kbase.sbml_IEX_cpd00161[u]tr
   L Threonine [extracellular space] <-> L-Threonine [compartment u]

155. B2R09_Kbase.sbml_IEX_cpd00161[u]tr
   L Threonine [extracellular space] <-> L-Threonine [compartment u]

156. 3B05_Kbase.sbml_IEX_cpd00084[u]tr
   L Cysteine [extracellular space] <-> L-Cysteine [compartment u]

157. B2R09_Kbase.sbml_IEX_cpd00084[u]tr
   L Cysteine [extracellular space] <-> L-Cysteine [compartment u]

158. 3B05_Kbase.sbml_IEX_cpd00069[u]tr
   L Tyrosine [extracellular space] <-> L-Tyrosine [compartment u]

159. B2R09_Kbase.sbml_IEX_cpd00069[u]tr
   L Tyrosine [extracellular space] <-> L-Tyrosine [compartment u]

160. 3B05_Kbase.sbml_IEX_cpd00215[u]tr
   Pyridoxal [extracellular space] <-> Pyridoxal [compartment u]

161. B2R09_Kbase.sbml_IEX_cpd00215[u]tr
   Pyridoxal [extracellular space] <-> Pyridoxal [compartment u]

162. 3B05_Kbase.sbml_IEX_cpd00065[u]tr
   L Tryptophan [extracellular space] <-> L-Tryptophan [compartment u]

163. B2R09_Kbase.sbml_IEX_cpd00065[u]tr
   L Tryptophan [extracellular space] <-> L-Tryptophan [compartment u]

164. 3B05_Kbase.sbml_IEX_cpd00132[u]tr
   L Asparagine [extracellular space] <-> L-Asparagine [compartment u]

165. B2R09_Kbase.sbml_IEX_cpd00132[u]tr
   L Asparagine [extracellular space] <-> L-Asparagine [compartment u]

166. 3B05_Kbase.sbml_IEX_cpd00066[u]tr
   L Phenylalanine [extracellular space] <-> L-Phenylalanine [compartment u]

167. B2R09_Kbase.sbml_IEX_cpd00066[u]tr
   L Phenylalanine [extracellular space] <-> L-Phenylalanine [compartment u]

168. 3B05_Kbase.sbml_IEX_cpd00159[u]tr
   L Lactate [extracellular space] <-> L-Lactate [compartment u]

169. 3B05_Kbase.sbml_IEX_cpd15311[u]tr
   1 2 Diacyl sn glycerol dioctadecanoyl [extracellular space] <-> 1,2-Diacyl-sn-glycerol dioctadecanoyl [compartment u]

170. B2R09_Kbase.sbml_IEX_cpd15311[u]tr
   1 2 Diacyl sn glycerol dioctadecanoyl [extracellular space] <-> 1,2-Diacyl-sn-glycerol dioctadecanoyl [compartment u]

171. 3B05_Kbase.sbml_IEX_cpd00030[u]tr
   Mn2 plus [extracellular space] <-> Mn2+ [compartment u]

172. B2R09_Kbase.sbml_IEX_cpd00030[u]tr
   Mn2 plus [extracellular space] <-> Mn2+ [compartment u]

173. B2R09_Kbase.sbml_IEX_cpd00067[u]tr
   H plus [extracellular space] <-> H+ [compartment u]

174. B2R09_Kbase.sbml_IEX_cpd11585[u]tr
   L alanylglycine [extracellular space] <-> L-alanylglycine [compartment u]

175. B2R09_Kbase.sbml_IEX_cpd11582[u]tr
   ala L Thr L [extracellular space] <-> ala-L-Thr-L [compartment u]

176. B2R09_Kbase.sbml_IEX_cpd00012[u]tr
   PPi [extracellular space] <-> PPi [compartment u]

177. B2R09_Kbase.sbml_IEX_cpd11586[u]tr
   ala L glu L [extracellular space] <-> ala-L-glu-L [compartment u]

178. B2R09_Kbase.sbml_IEX_cpd00080[u]tr
   Glycerol 3 phosphate [extracellular space] <-> Glycerol-3-phosphate [compartment u]

179. B2R09_Kbase.sbml_IEX_cpd00001[u]tr
   H2O [extracellular space] <-> H2O [compartment u]

180. B2R09_Kbase.sbml_IEX_cpd00013[u]tr
   NH3 [extracellular space] <-> NH3 [compartment u]

181. B2R09_Kbase.sbml_IEX_cpd00205[u]tr
   K plus [extracellular space] <-> K+ [compartment u]

182. B2R09_Kbase.sbml_IEX_cpd11591[u]tr
   Gly Met [extracellular space] <-> Gly-Met [compartment u]

183. B2R09_Kbase.sbml_IEX_cpd00009[u]tr
   Phosphate [extracellular space] <-> Phosphate [compartment u]

184. B2R09_Kbase.sbml_IEX_cpd11593[u]tr
   ala L asp L [extracellular space] <-> ala-L-asp-L [compartment u]

185. B2R09_Kbase.sbml_IEX_cpd15605[u]tr
   Gly Phe [extracellular space] <-> Gly-Phe [compartment u]

186. B2R09_Kbase.sbml_IEX_cpd08306[u]tr
   Butyro betaine [extracellular space] <-> Butyro-betaine [compartment u]

187. B2R09_Kbase.sbml_IEX_cpd15603[u]tr
   Gly Cys [extracellular space] <-> Gly-Cys [compartment u]

188. B2R09_Kbase.sbml_IEX_cpd11580[u]tr
   Gly Gln [extracellular space] <-> Gly-Gln [compartment u]

189. B2R09_Kbase.sbml_IEX_cpd00137[u]tr
   Citrate [extracellular space] <-> Citrate [compartment u]

190. B2R09_Kbase.sbml_IEX_cpd00117[u]tr
   D Alanine [extracellular space] <-> D-Alanine [compartment u]

191. B2R09_Kbase.sbml_IEX_cpd00971[u]tr
   Na plus [extracellular space] <-> Na+ [compartment u]

192. B2R09_Kbase.sbml_IEX_cpd15606[u]tr
   Gly Tyr [extracellular space] <-> Gly-Tyr [compartment u]

193. B2R09_Kbase.sbml_IEX_cpd04099[u]tr
   Phosphonate [extracellular space] <-> Phosphonate [compartment u]

194. B2R09_Kbase.sbml_IEX_cpd11597[u]tr
   ARSENOBETAINE [extracellular space] <-> ARSENOBETAINE [compartment u]

195. B2R09_Kbase.sbml_IEX_cpd11583[u]tr
   Ala Leu [extracellular space] <-> Ala-Leu [compartment u]

196. B2R09_Kbase.sbml_IEX_cpd11589[u]tr
   gly asp L [extracellular space] <-> gly-asp-L [compartment u]

197. B2R09_Kbase.sbml_IEX_cpd08305[u]tr
   crotonobetaine [extracellular space] <-> crotonobetaine [compartment u]

198. B2R09_Kbase.sbml_IEX_cpd11588[u]tr
   gly pro L [extracellular space] <-> gly-pro-L [compartment u]

199. B2R09_Kbase.sbml_IEX_cpd15604[u]tr
   Gly Leu [extracellular space] <-> Gly-Leu [compartment u]

200. B2R09_Kbase.sbml_IEX_cpd00007[u]tr
   O2 [extracellular space] <-> O2 [compartment u]

201. B2R09_Kbase.sbml_IEX_cpd11592[u]tr
   gly glu L [extracellular space] <-> gly-glu-L [compartment u]

202. B2R09_Kbase.sbml_IEX_cpd11587[u]tr
   Ala Gln [extracellular space] <-> Ala-Gln [compartment u]

203. B2R09_Kbase.sbml_IEX_cpd11590[u]tr
   met L ala L [extracellular space] <-> met-L-ala-L [compartment u]

204. B2R09_Kbase.sbml_IEX_cpd11581[u]tr
   gly asn L [extracellular space] <-> gly-asn-L [compartment u]

205. B2R09_Kbase.sbml_IEX_cpd11584[u]tr
   Ala His [extracellular space] <-> Ala-His [compartment u]

206. B2R09_Kbase.sbml_IEX_cpd00011[u]tr
   CO2 [extracellular space] <-> CO2 [compartment u]

207. B2R09_Kbase.sbml_IEX_cpd00357[u]tr
   TTP [extracellular space] <-> TTP [compartment u]